Primary bile acid biosynthesis in Lactiplantibacillus plantarum
Subsystem of Lactobacillus plantarum strain S2T10D (Tjmoutinho/Lactobacillus), a genome-scale metabolic model of Lactiplantibacillus plantarum. It holds 6 reactions and 5 genes.
The model file names no subsystems; reactions are grouped by the subsystem or pathway that their identifiers have in BiGG, VMH, KEGG or MetaCyc, so a group may be only a fragment of its pathway.

1. chenodeoxycholoyltaurine amidohydrolase, EC 3.5.1.24, 3.5.1.74
   H2O + Taurochenodeoxycholate <=> Taurine + Chenodiol  (cytosol)
   Genes: 1590_._478_._peg_._2481

2. Taurocholate amidohydrolase, EC 3.5.1.24
   H2O + Taurocholate <=> Taurine + Cholate  (cytosol)
   Genes: 1590_._478_._peg_._2481

3. Glycocholate amidohydrolase, EC 3.5.1.24
   H2O + Glycocholate <=> Glycine + Cholate  (cytosol)
   Genes: 1590_._478_._peg_._2481

4. Glycochenodeoxycholate amidohydrolase, EC 3.5.1.24
   H2O + Glycochenodeoxycholate <=> Glycine + Chenodiol  (cytosol)
   Genes: 1590_._478_._peg_._2481

5. 3alpha,7alpha,12alpha-trihydroxy-5beta-cholanoyl-CoA:propanoyl-CoA C-acyltransferase, EC 2.3.1.176
   Propionyl-CoA + Choloyl-CoA <=> CoA + 3alpha,7alpha,12alpha-Trihydroxy-5beta-24-oxocholestanoyl-CoA  (cytosol)
   Genes: 1590_._478_._peg_._150 or 1590_._478_._peg_._2039 or 1590_._478_._peg_._2444 or 1590_._478_._peg_._2804

6. Propanoyl-CoA:acetyl-CoA C-acyltransferase, EC 2.3.1.176
   Propionyl-CoA + Chenodeoxycholoyl-CoA <=> CoA + 3alpha,7alpha-Dihydroxy-5beta-24-oxocholestanoyl-CoA  (cytosol)
   Genes: 1590_._478_._peg_._150 or 1590_._478_._peg_._2039 or 1590_._478_._peg_._2444 or 1590_._478_._peg_._2804

Genes: 1590_._478_._peg_._2481, 1590_._478_._peg_._150, 1590_._478_._peg_._2039, 1590_._478_._peg_._2444, 1590_._478_._peg_._2804